Oxidative phosphorylation in Roseomonas mucosa ATCC BAA-692
Subsystem of AGORA 1.03 Roseomonas mucosa ATCC BAA-692, a genome-scale metabolic model of Roseomonas mucosa ATCC BAA-692. It holds 3 reactions and 9 genes.

reaction | equation | compartment | EC | gene rule | PMID
CYO1b: cytochrome-c oxidase (2 protons) | 2 Ferrocytochrome C + 2 H+ + 0.5 O2 → 2 Ferricytochrome c + H2O | cytosol | - | (g.242544.CDS.2256 or g.242544.CDS.3661 or g.242544.CDS.1385) or (g.242544.CDS.1645 or g.242544.CDS.3230 or g.242544.CDS.1983) or (g.242544.CDS.3230 or g.242544.CDS.1126 or g.242544.CDS.2210) | -
CYOO3: cytochrome-c oxidase (H+/e- = 2) | 2 Ferrocytochrome C [cytosol] + 6 H+ [cytosol] + 0.5 O2 [cytosol] → 2 Ferricytochrome c [cytosol] + H2O [cytosol] + 4 H+ [extracellular space] | several | 1.9.3.1 | (g.242544.CDS.1385 or g.242544.CDS.3661 or g.242544.CDS.2256) and (g.242544.CDS.1645 or g.242544.CDS.3230 or g.242544.CDS.1983) and (g.242544.CDS.2210 or g.242544.CDS.3230 or g.242544.CDS.1126) and unknown gene | -
PPA: Inorganic Diphosphatase | H2O + Diphosphate → H+ + 2 phosphate | cytosol | 3.6.1.1 | g.242544.CDS.2157 | -